Reactions with no subsystem in Komagataella phaffii GS115 (part 41 of 115)
Subsystem of modelPP_hLF (edkerk/pcSecYeastSpecies), a genome-scale metabolic model of Komagataella phaffii GS115. It holds 18092 reactions and 849 genes.

8085. r_PAS_chr3_0037_subunit_degradation
   604 H2O + 604 ATP + PAS_chr3_0037_subunit -> 604 H+ + 604 Phosphate + 14 L-Glutamine + 29 L-Glutamate + 604 ADP + 13 L-Methionine + 44 L-Serine + 34 L-Alanine + 24 L-Aspartate + 37 Glycine + 20 L-Asparagine + 28 L-Arginine + 3 L-Tryptophan + 14 L-Phenylalanine + 26 L-Lysine + 17 L-Tyrosine + 26 L-Threonine + 7 L-Cysteine + 41 L-Leucine + 11 L-Histidine + 28 L-Valine + 19 L-Proline + 31 L-Isoleucine  (cytoplasm)

8086. r_PAS_chr3_0040_SP_degradation
   27 H2O + 27 ATP + PAS_chr3_0040_sp -> 27 H+ + 27 Phosphate + L-Glutamine + 27 ADP + L-Methionine + 2 L-Serine + 2 L-Alanine + L-Aspartate + 2 Glycine + 2 L-Phenylalanine + L-Lysine + L-Tyrosine + 2 L-Leucine + 2 L-Valine + 3 L-Proline + L-Isoleucine  (cytoplasm)

8087. r_PAS_chr3_0053_SP_degradation
   27 H2O + 27 ATP + PAS_chr3_0053_sp -> 27 H+ + 27 Phosphate + L-Glutamate + 27 ADP + L-Methionine + 3 L-Serine + 2 L-Aspartate + Glycine + L-Asparagine + L-Arginine + 2 L-Phenylalanine + L-Tyrosine + 3 L-Threonine + L-Leucine + L-Proline + 3 L-Isoleucine  (cytoplasm)

8088. r_PAS_chr3_0058_subunit_degradation
   562 H2O + 562 ATP + PAS_chr3_0058_subunit -> 562 H+ + 562 Phosphate + 17 L-Glutamine + 28 L-Glutamate + 562 ADP + 6 L-Methionine + 27 L-Serine + 26 L-Alanine + 26 L-Aspartate + 33 Glycine + 18 L-Asparagine + 18 L-Arginine + 6 L-Tryptophan + 18 L-Phenylalanine + 38 L-Lysine + 13 L-Tyrosine + 22 L-Threonine + 3 L-Cysteine + 39 L-Leucine + 10 L-Histidine + 36 L-Valine + 19 L-Proline + 31 L-Isoleucine  (cytoplasm)

8089. r_PAS_chr3_0059_subunit_degradation
   131 H2O + 131 ATP + PAS_chr3_0059_subunit -> 131 H+ + 131 Phosphate + 3 L-Glutamine + 4 L-Glutamate + 131 ADP + 2 L-Methionine + 9 L-Serine + 9 L-Alanine + L-Aspartate + 8 Glycine + 4 L-Asparagine + 3 L-Arginine + 5 L-Phenylalanine + 12 L-Lysine + 7 L-Tyrosine + L-Threonine + 11 L-Leucine + 6 L-Histidine + 4 L-Valine + 7 L-Proline + 6 L-Isoleucine  (cytoplasm)

8090. r_PAS_chr3_0069_subunit_degradation
   817 H2O + 817 ATP + PAS_chr3_0069_subunit -> 817 H+ + 817 Phosphate + 32 L-Glutamine + 37 L-Glutamate + 817 ADP + 11 L-Methionine + 56 L-Serine + 41 L-Alanine + 32 L-Aspartate + 32 Glycine + 42 L-Asparagine + 27 L-Arginine + 13 L-Tryptophan + 30 L-Phenylalanine + 42 L-Lysine + 30 L-Tyrosine + 35 L-Threonine + 4 L-Cysteine + 60 L-Leucine + 15 L-Histidine + 39 L-Valine + 30 L-Proline + 22 L-Isoleucine  (cytoplasm)

8091. r_PAS_chr3_0072_SP_degradation
   27 H2O + 27 ATP + PAS_chr3_0072_sp -> 27 H+ + 27 Phosphate + L-Glutamine + 2 L-Glutamate + 27 ADP + L-Methionine + 2 L-Serine + 3 L-Alanine + Glycine + 4 L-Arginine + L-Lysine + 2 L-Threonine + L-Leucine + L-Valine + L-Proline + L-Isoleucine  (cytoplasm)

8092. r_PAS_chr3_0099_SP_degradation
   27 H2O + 27 ATP + PAS_chr3_0099_sp -> 27 H+ + 27 Phosphate + L-Glutamine + 27 ADP + L-Methionine + L-Serine + 4 L-Alanine + 2 L-Aspartate + 5 Glycine + L-Asparagine + L-Lysine + 2 L-Leucine + L-Histidine + L-Valine + L-Isoleucine  (cytoplasm)

8093. r_PAS_chr3_0100_subunit_degradation
   392 H2O + 392 ATP + PAS_chr3_0100_subunit -> 392 H+ + 392 Phosphate + 14 L-Glutamine + 13 L-Glutamate + 392 ADP + 7 L-Methionine + 30 L-Serine + 17 L-Alanine + 9 L-Aspartate + 28 Glycine + 10 L-Asparagine + 7 L-Arginine + 5 L-Tryptophan + 16 L-Phenylalanine + 26 L-Lysine + 15 L-Tyrosine + 20 L-Threonine + 3 L-Cysteine + 27 L-Leucine + 5 L-Histidine + 19 L-Valine + 10 L-Proline + 22 L-Isoleucine  (cytoplasm)

8094. r_PAS_chr3_0104_subunit_degradation
   236 H2O + 236 ATP + PAS_chr3_0104_subunit -> 236 H+ + 236 Phosphate + 3 L-Glutamine + 12 L-Glutamate + 236 ADP + 2 L-Methionine + 13 L-Serine + 5 L-Alanine + 14 L-Aspartate + 10 Glycine + 9 L-Asparagine + 9 L-Arginine + 3 L-Tryptophan + 12 L-Phenylalanine + 12 L-Lysine + 6 L-Tyrosine + 14 L-Threonine + 13 L-Leucine + 16 L-Histidine + 11 L-Valine + 10 L-Proline + 9 L-Isoleucine  (cytoplasm)

8095. r_PAS_chr3_0107_SP_degradation
   27 H2O + 27 ATP + PAS_chr3_0107_sp -> 27 H+ + 27 Phosphate + L-Glutamine + 27 ADP + L-Methionine + L-Serine + L-Alanine + L-Aspartate + 2 Glycine + L-Asparagine + L-Arginine + 2 L-Phenylalanine + L-Lysine + L-Threonine + 4 L-Leucine + L-Histidine + L-Valine + 2 L-Isoleucine  (cytoplasm)

8096. r_PAS_chr3_0124_SP_degradation
   27 H2O + 27 ATP + PAS_chr3_0124_sp -> 27 H+ + 27 Phosphate + L-Glutamate + 27 ADP + L-Methionine + L-Serine + L-Alanine + L-Aspartate + 3 Glycine + L-Asparagine + L-Arginine + L-Tyrosine + L-Cysteine + 3 L-Valine + 2 L-Proline + 4 L-Isoleucine  (cytoplasm)

8097. r_PAS_chr3_0141_subunit_degradation
   764 H2O + 764 ATP + PAS_chr3_0141_subunit -> 764 H+ + 764 Phosphate + 19 L-Glutamine + 33 L-Glutamate + 764 ADP + 16 L-Methionine + 34 L-Serine + 56 L-Alanine + 24 L-Aspartate + 51 Glycine + 24 L-Asparagine + 18 L-Arginine + 10 L-Tryptophan + 29 L-Phenylalanine + 27 L-Lysine + 23 L-Tyrosine + 34 L-Threonine + 12 L-Cysteine + 61 L-Leucine + 13 L-Histidine + 42 L-Valine + 18 L-Proline + 45 L-Isoleucine  (cytoplasm)

8098. r_PAS_chr3_0157_subunit_degradation
   278 H2O + 278 ATP + PAS_chr3_0157_subunit -> 278 H+ + 278 Phosphate + 11 L-Glutamine + 18 L-Glutamate + 278 ADP + 8 L-Methionine + 19 L-Serine + 8 L-Alanine + 9 L-Aspartate + 9 Glycine + 10 L-Asparagine + 19 L-Arginine + 2 L-Tryptophan + 9 L-Phenylalanine + 13 L-Lysine + 7 L-Tyrosine + 10 L-Threonine + 4 L-Cysteine + 18 L-Leucine + 3 L-Histidine + 10 L-Valine + 10 L-Proline + 18 L-Isoleucine  (cytoplasm)

8099. r_PAS_chr3_0169_subunit_degradation
   408 H2O + 408 ATP + PAS_chr3_0169_subunit -> 408 H+ + 408 Phosphate + 14 L-Glutamine + 25 L-Glutamate + 408 ADP + 10 L-Methionine + 13 L-Serine + 12 L-Alanine + 20 L-Aspartate + 19 Glycine + 16 L-Asparagine + 17 L-Arginine + 7 L-Tryptophan + 11 L-Phenylalanine + 22 L-Lysine + 9 L-Tyrosine + 15 L-Threonine + 3 L-Cysteine + 35 L-Leucine + 12 L-Histidine + 23 L-Valine + 12 L-Proline + 20 L-Isoleucine  (cytoplasm)

8100. r_PAS_chr3_0176_subunit_degradation
   556 H2O + 556 ATP + PAS_chr3_0176_subunit -> 556 H+ + 556 Phosphate + 12 L-Glutamine + 21 L-Glutamate + 556 ADP + 10 L-Methionine + 38 L-Serine + 45 L-Alanine + 27 L-Aspartate + 37 Glycine + 24 L-Asparagine + 11 L-Arginine + 3 L-Tryptophan + 15 L-Phenylalanine + 29 L-Lysine + 10 L-Tyrosine + 29 L-Threonine + 7 L-Cysteine + 35 L-Leucine + 3 L-Histidine + 32 L-Valine + 13 L-Proline + 28 L-Isoleucine  (cytoplasm)

8101. r_PAS_chr3_0177_SP_degradation
   27 H2O + 27 ATP + PAS_chr3_0177_sp -> 27 H+ + 27 Phosphate + L-Glutamate + 27 ADP + L-Methionine + L-Serine + 3 L-Alanine + L-Aspartate + 3 Glycine + L-Arginine + 2 L-Phenylalanine + 2 L-Lysine + L-Threonine + L-Histidine + L-Valine + 2 L-Proline + L-Isoleucine  (cytoplasm)

8102. r_PAS_chr3_0181_subunit_degradation
   820 H2O + 820 ATP + PAS_chr3_0181_subunit -> 820 H+ + 820 Phosphate + 14 L-Glutamine + 40 L-Glutamate + 820 ADP + 17 L-Methionine + 47 L-Serine + 50 L-Alanine + 36 L-Aspartate + 44 Glycine + 24 L-Asparagine + 35 L-Arginine + 4 L-Tryptophan + 28 L-Phenylalanine + 35 L-Lysine + 15 L-Tyrosine + 35 L-Threonine + 9 L-Cysteine + 56 L-Leucine + 14 L-Histidine + 52 L-Valine + 38 L-Proline + 39 L-Isoleucine  (cytoplasm)

8103. r_PAS_chr3_0184_SP_degradation
   22 H2O + 22 ATP + PAS_chr3_0184_sp -> 22 H+ + 22 Phosphate + 22 ADP + L-Methionine + Glycine + L-Phenylalanine + L-Tyrosine + L-Threonine + 6 L-Leucine + L-Histidine + 5 L-Valine  (cytoplasm)

8104. r_PAS_chr3_0198_SP_degradation
   27 H2O + 27 ATP + PAS_chr3_0198_sp -> 27 H+ + 27 Phosphate + L-Glutamate + 27 ADP + L-Methionine + L-Serine + L-Alanine + L-Aspartate + Glycine + 2 L-Asparagine + 2 L-Arginine + 2 L-Tryptophan + L-Phenylalanine + 2 L-Lysine + 2 L-Leucine + 4 L-Isoleucine  (cytoplasm)

8105. r_PAS_chr3_0215_SP_degradation
   27 H2O + 27 ATP + PAS_chr3_0215_sp -> 27 H+ + 27 Phosphate + 27 ADP + L-Methionine + 3 L-Serine + 2 L-Alanine + Glycine + L-Arginine + 2 L-Phenylalanine + L-Lysine + 4 L-Leucine + L-Histidine + 2 L-Valine + 3 L-Isoleucine  (cytoplasm)

8106. r_PAS_chr3_0222_SP_degradation
   27 H2O + 27 ATP + PAS_chr3_0222_sp -> 27 H+ + 27 Phosphate + L-Glutamine + 27 ADP + L-Methionine + 3 L-Serine + L-Alanine + Glycine + 2 L-Asparagine + L-Arginine + 2 L-Phenylalanine + L-Threonine + L-Leucine + 2 L-Histidine + 2 L-Valine + 3 L-Proline  (cytoplasm)

8107. r_PAS_chr3_0225_subunit_degradation
   637 H2O + 637 ATP + PAS_chr3_0225_subunit -> 637 H+ + 637 Phosphate + 18 L-Glutamine + 29 L-Glutamate + 637 ADP + 6 L-Methionine + 46 L-Serine + 36 L-Alanine + 27 L-Aspartate + 45 Glycine + 25 L-Asparagine + 17 L-Arginine + L-Tryptophan + 19 L-Phenylalanine + 27 L-Lysine + 11 L-Tyrosine + 21 L-Threonine + 4 L-Cysteine + 60 L-Leucine + 13 L-Histidine + 37 L-Valine + 17 L-Proline + 32 L-Isoleucine  (cytoplasm)

8108. r_PAS_chr3_0226_subunit_degradation
   663 H2O + 663 ATP + PAS_chr3_0226_subunit -> 663 H+ + 663 Phosphate + 7 L-Glutamine + 21 L-Glutamate + 663 ADP + 10 L-Methionine + 58 L-Serine + 26 L-Alanine + 19 L-Aspartate + 32 Glycine + 19 L-Asparagine + 22 L-Arginine + 4 L-Tryptophan + 35 L-Phenylalanine + 19 L-Lysine + 13 L-Tyrosine + 36 L-Threonine + 6 L-Cysteine + 71 L-Leucine + 6 L-Histidine + 40 L-Valine + 21 L-Proline + 46 L-Isoleucine  (cytoplasm)

8109. r_PAS_chr3_0236_SP_degradation
   27 H2O + 27 ATP + PAS_chr3_0236_sp -> 27 H+ + 27 Phosphate + 2 L-Glutamine + 27 ADP + L-Methionine + 4 L-Serine + L-Aspartate + Glycine + L-Asparagine + L-Lysine + 2 L-Tyrosine + L-Threonine + L-Leucine + L-Valine + 2 L-Proline + 3 L-Isoleucine  (cytoplasm)

8110. r_PAS_chr3_0244_subunit_degradation
   153 H2O + 153 ATP + PAS_chr3_0244_subunit -> 153 H+ + 153 Phosphate + 2 L-Glutamine + 11 L-Glutamate + 153 ADP + 3 L-Methionine + 3 L-Serine + 8 L-Alanine + 8 L-Aspartate + Glycine + 9 L-Asparagine + 7 L-Arginine + L-Tryptophan + 8 L-Phenylalanine + 9 L-Lysine + 2 L-Tyrosine + 6 L-Threonine + 2 L-Cysteine + 14 L-Leucine + 3 L-Histidine + 6 L-Valine + 8 L-Proline + 8 L-Isoleucine  (cytoplasm)

8111. r_PAS_chr3_0252_SP_degradation
   27 H2O + 27 ATP + PAS_chr3_0252_sp -> 27 H+ + 27 Phosphate + L-Glutamine + L-Glutamate + 27 ADP + 2 L-Methionine + 3 L-Serine + 3 L-Aspartate + Glycine + L-Arginine + L-Tryptophan + L-Lysine + 2 L-Threonine + L-Leucine + 3 L-Valine + L-Proline  (cytoplasm)

8112. r_PAS_chr3_0255_subunit_degradation
   391 H2O + 391 ATP + PAS_chr3_0255_subunit -> 391 H+ + 391 Phosphate + 8 L-Glutamine + 11 L-Glutamate + 391 ADP + 6 L-Methionine + 22 L-Serine + 28 L-Alanine + 10 L-Aspartate + 30 Glycine + 15 L-Asparagine + 13 L-Arginine + 3 L-Tryptophan + 23 L-Phenylalanine + 23 L-Lysine + 8 L-Tyrosine + 20 L-Threonine + 2 L-Cysteine + 32 L-Leucine + 2 L-Histidine + 13 L-Valine + 14 L-Proline + 19 L-Isoleucine  (cytoplasm)

8113. r_PAS_chr3_0264_subunit_degradation
   486 H2O + 486 ATP + PAS_chr3_0264_subunit -> 486 H+ + 486 Phosphate + 17 L-Glutamine + 17 L-Glutamate + 486 ADP + 8 L-Methionine + 39 L-Serine + 21 L-Alanine + 24 L-Aspartate + 18 Glycine + 16 L-Asparagine + 14 L-Arginine + 5 L-Tryptophan + 21 L-Phenylalanine + 28 L-Lysine + 11 L-Tyrosine + 23 L-Threonine + L-Cysteine + 33 L-Leucine + 8 L-Histidine + 23 L-Valine + 23 L-Proline + 25 L-Isoleucine  (cytoplasm)

8114. r_PAS_chr3_0271_SP_degradation
   27 H2O + 27 ATP + PAS_chr3_0271_sp -> 27 H+ + 27 Phosphate + 3 L-Glutamine + 2 L-Glutamate + 27 ADP + 2 L-Methionine + L-Serine + L-Alanine + 2 L-Aspartate + Glycine + L-Arginine + L-Tryptophan + 2 L-Tyrosine + L-Threonine + L-Leucine + 2 L-Valine + L-Isoleucine  (cytoplasm)

8115. r_PAS_chr3_0282_SP_degradation
   27 H2O + 27 ATP + PAS_chr3_0282_sp -> 27 H+ + 27 Phosphate + L-Glutamine + L-Glutamate + 27 ADP + L-Methionine + 3 L-Alanine + 5 Glycine + 2 L-Phenylalanine + L-Tyrosine + 2 L-Threonine + 3 L-Leucine + 2 L-Isoleucine  (cytoplasm)

8116. r_PAS_chr3_0295_subunit_degradation
   1079 H2O + 1079 ATP + PAS_chr3_0295_subunit -> 1079 H+ + 1079 Phosphate + 35 L-Glutamine + 38 L-Glutamate + 1079 ADP + 14 L-Methionine + 107 L-Serine + 41 L-Alanine + 43 L-Aspartate + 63 Glycine + 40 L-Asparagine + 28 L-Arginine + 5 L-Tryptophan + 44 L-Phenylalanine + 54 L-Lysine + 21 L-Tyrosine + 41 L-Threonine + 5 L-Cysteine + 88 L-Leucine + 17 L-Histidine + 51 L-Valine + 31 L-Proline + 65 L-Isoleucine  (cytoplasm)

8117. r_PAS_chr3_0306_SP_degradation
   24 H2O + 24 ATP + PAS_chr3_0306_sp -> 24 H+ + 24 Phosphate + 24 ADP + L-Methionine + 2 L-Alanine + L-Aspartate + Glycine + L-Arginine + 5 L-Phenylalanine + L-Lysine + L-Threonine + 4 L-Leucine + L-Valine + L-Isoleucine  (cytoplasm)

8118. r_PAS_chr3_0357_SP_degradation
   27 H2O + 27 ATP + PAS_chr3_0357_sp -> 27 H+ + 27 Phosphate + L-Glutamine + 27 ADP + 2 L-Methionine + L-Serine + 3 L-Alanine + L-Aspartate + Glycine + L-Asparagine + L-Phenylalanine + L-Lysine + L-Tyrosine + L-Threonine + L-Cysteine + 5 L-Leucine + L-Isoleucine  (cytoplasm)

8119. r_PAS_chr3_0365_subunit_degradation
   841 H2O + 841 ATP + PAS_chr3_0365_subunit -> 841 H+ + 841 Phosphate + 19 L-Glutamine + 55 L-Glutamate + 841 ADP + 10 L-Methionine + 50 L-Serine + 66 L-Alanine + 40 L-Aspartate + 45 Glycine + 33 L-Asparagine + 29 L-Arginine + L-Tryptophan + 21 L-Phenylalanine + 55 L-Lysine + 7 L-Tyrosine + 38 L-Threonine + L-Cysteine + 45 L-Leucine + 5 L-Histidine + 59 L-Valine + 24 L-Proline + 45 L-Isoleucine  (cytoplasm)

8120. r_PAS_chr3_0368_SP_degradation
   27 H2O + 27 ATP + PAS_chr3_0368_sp -> 27 H+ + 27 Phosphate + 27 ADP + L-Methionine + 2 L-Serine + 2 L-Alanine + L-Aspartate + 2 L-Asparagine + 2 L-Lysine + L-Threonine + 4 L-Leucine + 3 L-Valine + 2 L-Proline + L-Isoleucine  (cytoplasm)

8121. r_PAS_chr3_0369_SP_degradation
   27 H2O + 27 ATP + PAS_chr3_0369_sp -> 27 H+ + 27 Phosphate + 3 L-Glutamate + 27 ADP + L-Methionine + 4 L-Serine + L-Aspartate + 2 Glycine + L-Arginine + L-Phenylalanine + 2 L-Lysine + 2 L-Threonine + 2 L-Leucine + L-Valine + L-Isoleucine  (cytoplasm)

8122. r_PAS_chr3_0386_SP_degradation
   27 H2O + 27 ATP + PAS_chr3_0386_sp -> 27 H+ + 27 Phosphate + L-Glutamate + 27 ADP + L-Methionine + L-Serine + 2 Glycine + 2 L-Asparagine + 2 L-Arginine + 2 L-Phenylalanine + L-Threonine + 4 L-Leucine + L-Valine + 4 L-Isoleucine  (cytoplasm)

8123. r_PAS_chr3_0402_subunit_degradation
   829 H2O + 829 ATP + PAS_chr3_0402_subunit -> 829 H+ + 829 Phosphate + 39 L-Glutamine + 45 L-Glutamate + 829 ADP + 12 L-Methionine + 50 L-Serine + 38 L-Alanine + 42 L-Aspartate + 42 Glycine + 30 L-Asparagine + 30 L-Arginine + 3 L-Tryptophan + 15 L-Phenylalanine + 44 L-Lysine + 14 L-Tyrosine + 45 L-Threonine + 5 L-Cysteine + 62 L-Leucine + 6 L-Histidine + 46 L-Valine + 22 L-Proline + 49 L-Isoleucine  (cytoplasm)

8124. r_PAS_chr3_0408_subunit_degradation
   470 H2O + 470 ATP + PAS_chr3_0408_subunit -> 470 H+ + 470 Phosphate + 11 L-Glutamine + 24 L-Glutamate + 470 ADP + 11 L-Methionine + 18 L-Serine + 23 L-Alanine + 21 L-Aspartate + 16 Glycine + 9 L-Asparagine + 24 L-Arginine + 3 L-Tryptophan + 19 L-Phenylalanine + 27 L-Lysine + 15 L-Tyrosine + 24 L-Threonine + 5 L-Cysteine + 41 L-Leucine + 16 L-Histidine + 18 L-Valine + 21 L-Proline + 17 L-Isoleucine  (cytoplasm)

8125. r_PAS_chr3_0409_SP_degradation
   27 H2O + 27 ATP + PAS_chr3_0409_sp -> 27 H+ + 27 Phosphate + L-Glutamate + 27 ADP + L-Methionine + L-Serine + 4 L-Alanine + Glycine + L-Tryptophan + L-Lysine + L-Tyrosine + L-Threonine + L-Cysteine + L-Leucine + 2 L-Histidine + L-Valine + L-Proline + 3 L-Isoleucine  (cytoplasm)

8126. r_PAS_chr3_0424_subunit_degradation
   210 H2O + 210 ATP + PAS_chr3_0424_subunit -> 210 H+ + 210 Phosphate + 3 L-Glutamine + 7 L-Glutamate + 210 ADP + 4 L-Methionine + 8 L-Serine + 10 L-Alanine + 7 L-Aspartate + 11 Glycine + 4 L-Asparagine + 7 L-Arginine + 3 L-Tryptophan + 10 L-Phenylalanine + 8 L-Lysine + 10 L-Tyrosine + 7 L-Threonine + 3 L-Cysteine + 19 L-Leucine + 5 L-Histidine + 12 L-Valine + 12 L-Proline + 13 L-Isoleucine  (cytoplasm)

8127. r_PAS_chr3_0425_SP_degradation
   27 H2O + 27 ATP + PAS_chr3_0425_sp -> 27 H+ + 27 Phosphate + 2 L-Glutamine + 27 ADP + L-Methionine + L-Serine + L-Aspartate + Glycine + 2 L-Asparagine + 2 L-Phenylalanine + 2 L-Lysine + 2 L-Tyrosine + 2 L-Threonine + L-Leucine + 3 L-Proline + L-Isoleucine  (cytoplasm)

8128. r_PAS_chr3_0429_subunit_degradation
   396 H2O + 396 ATP + PAS_chr3_0429_subunit -> 396 H+ + 396 Phosphate + 11 L-Glutamine + 11 L-Glutamate + 396 ADP + 10 L-Methionine + 28 L-Serine + 11 L-Alanine + 7 L-Aspartate + 22 Glycine + 22 L-Asparagine + 9 L-Arginine + 5 L-Tryptophan + 11 L-Phenylalanine + 20 L-Lysine + 14 L-Tyrosine + 23 L-Threonine + 3 L-Cysteine + 39 L-Leucine + 6 L-Histidine + 21 L-Valine + 13 L-Proline + 20 L-Isoleucine  (cytoplasm)

8129. r_PAS_chr3_0434_subunit_degradation
   910 H2O + 910 ATP + PAS_chr3_0434_subunit -> 910 H+ + 910 Phosphate + 23 L-Glutamine + 38 L-Glutamate + 910 ADP + 8 L-Methionine + 72 L-Serine + 46 L-Alanine + 44 L-Aspartate + 42 Glycine + 44 L-Asparagine + 21 L-Arginine + 4 L-Tryptophan + 47 L-Phenylalanine + 45 L-Lysine + 30 L-Tyrosine + 40 L-Threonine + 10 L-Cysteine + 76 L-Leucine + 9 L-Histidine + 37 L-Valine + 24 L-Proline + 41 L-Isoleucine  (cytoplasm)

8130. r_PAS_chr3_0454_SP_degradation
   27 H2O + 27 ATP + PAS_chr3_0454_sp -> 27 H+ + 27 Phosphate + L-Glutamine + 27 ADP + L-Methionine + 2 L-Alanine + 2 L-Aspartate + L-Asparagine + L-Arginine + 2 L-Tryptophan + 3 L-Lysine + 2 L-Tyrosine + L-Threonine + 3 L-Leucine + L-Histidine + L-Proline  (cytoplasm)

8131. r_PAS_chr3_0460_subunit_degradation
   301 H2O + 301 ATP + PAS_chr3_0460_subunit -> 301 H+ + 301 Phosphate + 21 L-Glutamine + 16 L-Glutamate + 301 ADP + 2 L-Methionine + 23 L-Serine + 26 L-Alanine + 7 L-Aspartate + 9 Glycine + 9 L-Asparagine + 9 L-Arginine + 2 L-Tryptophan + 7 L-Phenylalanine + 17 L-Lysine + 4 L-Tyrosine + 11 L-Threonine + L-Cysteine + 24 L-Leucine + L-Histidine + 25 L-Valine + 5 L-Proline + 14 L-Isoleucine  (cytoplasm)

8132. r_PAS_chr3_0462_subunit_degradation
   1275 H2O + 1275 ATP + PAS_chr3_0462_subunit -> 1275 H+ + 1275 Phosphate + 26 L-Glutamine + 81 L-Glutamate + 1275 ADP + 11 L-Methionine + 63 L-Serine + 67 L-Alanine + 66 L-Aspartate + 81 Glycine + 44 L-Asparagine + 39 L-Arginine + 9 L-Tryptophan + 46 L-Phenylalanine + 83 L-Lysine + 35 L-Tyrosine + 51 L-Threonine + 6 L-Cysteine + 76 L-Leucine + 20 L-Histidine + 76 L-Valine + 36 L-Proline + 66 L-Isoleucine  (cytoplasm)

8133. r_PAS_chr3_0467_SP_degradation
   27 H2O + 27 ATP + PAS_chr3_0467_sp -> 27 H+ + 27 Phosphate + 2 L-Glutamine + 27 ADP + 3 L-Methionine + L-Serine + 2 L-Alanine + 2 L-Aspartate + L-Asparagine + 2 L-Arginine + L-Lysine + L-Threonine + 2 L-Valine + 2 L-Proline + 2 L-Isoleucine  (cytoplasm)

8134. r_PAS_chr3_0482_subunit_degradation
   663 H2O + 663 ATP + PAS_chr3_0482_subunit -> 663 H+ + 663 Phosphate + 22 L-Glutamine + 30 L-Glutamate + 663 ADP + 8 L-Methionine + 31 L-Serine + 32 L-Alanine + 27 L-Aspartate + 32 Glycine + 21 L-Asparagine + 21 L-Arginine + 3 L-Tryptophan + 18 L-Phenylalanine + 36 L-Lysine + 23 L-Tyrosine + 31 L-Threonine + 11 L-Cysteine + 54 L-Leucine + 8 L-Histidine + 27 L-Valine + 33 L-Proline + 43 L-Isoleucine  (cytoplasm)

8135. r_PAS_chr3_0495_subunit_degradation
   1058 H2O + 1058 ATP + PAS_chr3_0495_subunit -> 1058 H+ + 1058 Phosphate + 24 L-Glutamine + 36 L-Glutamate + 1058 ADP + 20 L-Methionine + 80 L-Serine + 62 L-Alanine + 37 L-Aspartate + 38 Glycine + 28 L-Asparagine + 22 L-Arginine + 13 L-Tryptophan + 41 L-Phenylalanine + 46 L-Lysine + 24 L-Tyrosine + 46 L-Threonine + 7 L-Cysteine + 101 L-Leucine + 11 L-Histidine + 59 L-Valine + 37 L-Proline + 83 L-Isoleucine  (cytoplasm)

8136. r_PAS_chr3_0507_SP_degradation
   27 H2O + 27 ATP + PAS_chr3_0507_sp -> 27 H+ + 27 Phosphate + L-Glutamine + 27 ADP + L-Methionine + 8 L-Serine + L-Alanine + 2 Glycine + L-Asparagine + L-Tyrosine + 2 L-Threonine + L-Valine + 3 L-Isoleucine  (cytoplasm)

8137. r_PAS_chr3_0511_SP_degradation
   27 H2O + 27 ATP + PAS_chr3_0511_sp -> 27 H+ + 27 Phosphate + L-Glutamate + 27 ADP + L-Methionine + 5 L-Serine + 2 L-Aspartate + L-Asparagine + 2 L-Arginine + L-Phenylalanine + 2 L-Lysine + 2 L-Threonine + L-Leucine + 3 L-Valine  (cytoplasm)

8138. r_PAS_chr3_0519_subunit_degradation
   718 H2O + 718 ATP + PAS_chr3_0519_subunit -> 718 H+ + 718 Phosphate + 15 L-Glutamine + 10 L-Glutamate + 718 ADP + 9 L-Methionine + 61 L-Serine + 32 L-Alanine + 21 L-Aspartate + 39 Glycine + 23 L-Asparagine + 12 L-Arginine + 8 L-Tryptophan + 41 L-Phenylalanine + 25 L-Lysine + 16 L-Tyrosine + 30 L-Threonine + 3 L-Cysteine + 80 L-Leucine + 8 L-Histidine + 45 L-Valine + 19 L-Proline + 57 L-Isoleucine  (cytoplasm)

8139. r_PAS_chr3_0552_SP_degradation
   27 H2O + 27 ATP + PAS_chr3_0552_sp -> 27 H+ + 27 Phosphate + 27 ADP + L-Methionine + 2 L-Alanine + Glycine + L-Arginine + L-Tyrosine + L-Threonine + 7 L-Leucine + 6 L-Valine + L-Isoleucine  (cytoplasm)

8140. r_PAS_chr3_0561_SP_degradation
   27 H2O + 27 ATP + PAS_chr3_0561_sp -> 27 H+ + 27 Phosphate + 27 ADP + L-Methionine + 2 L-Serine + L-Alanine + 2 Glycine + L-Arginine + 2 L-Phenylalanine + 2 L-Lysine + 3 L-Tyrosine + L-Leucine + 2 L-Histidine + L-Valine + 2 L-Proline + L-Isoleucine  (cytoplasm)

8141. r_PAS_chr3_0568_subunit_degradation
   2265 H2O + 2265 ATP + PAS_chr3_0568_subunit -> 2265 H+ + 2265 Phosphate + 82 L-Glutamine + 115 L-Glutamate + 2265 ADP + 56 L-Methionine + 160 L-Serine + 104 L-Alanine + 104 L-Aspartate + 111 Glycine + 64 L-Asparagine + 86 L-Arginine + 14 L-Tryptophan + 56 L-Phenylalanine + 91 L-Lysine + 68 L-Tyrosine + 102 L-Threonine + 20 L-Cysteine + 134 L-Leucine + 34 L-Histidine + 110 L-Valine + 133 L-Proline + 100 L-Isoleucine  (cytoplasm)

8142. r_PAS_chr3_0570_subunit_degradation
   400 H2O + 400 ATP + PAS_chr3_0570_subunit -> 400 H+ + 400 Phosphate + 6 L-Glutamine + 11 L-Glutamate + 400 ADP + 14 L-Methionine + 30 L-Serine + 19 L-Alanine + 8 L-Aspartate + 14 Glycine + 10 L-Asparagine + 13 L-Arginine + L-Tryptophan + 12 L-Phenylalanine + 22 L-Lysine + 14 L-Tyrosine + 25 L-Threonine + 3 L-Cysteine + 30 L-Leucine + 7 L-Histidine + 23 L-Valine + 16 L-Proline + 31 L-Isoleucine  (cytoplasm)

8143. r_PAS_chr3_0574_subunit_degradation
   468 H2O + 468 ATP + PAS_chr3_0574_subunit -> 468 H+ + 468 Phosphate + 11 L-Glutamine + 31 L-Glutamate + 468 ADP + 10 L-Methionine + 33 L-Serine + 15 L-Alanine + 24 L-Aspartate + 28 Glycine + 17 L-Asparagine + 20 L-Arginine + 9 L-Phenylalanine + 28 L-Lysine + 2 L-Tyrosine + 30 L-Threonine + 27 L-Leucine + 9 L-Histidine + 27 L-Valine + 25 L-Proline + 15 L-Isoleucine  (cytoplasm)

8144. r_PAS_chr3_0576_subunit_degradation
   709 H2O + 709 ATP + PAS_chr3_0576_subunit -> 709 H+ + 709 Phosphate + 27 L-Glutamine + 35 L-Glutamate + 709 ADP + 6 L-Methionine + 38 L-Serine + 61 L-Alanine + 23 L-Aspartate + 47 Glycine + 17 L-Asparagine + 35 L-Arginine + 2 L-Tryptophan + 17 L-Phenylalanine + 31 L-Lysine + 15 L-Tyrosine + 24 L-Threonine + 3 L-Cysteine + 59 L-Leucine + 2 L-Histidine + 53 L-Valine + 24 L-Proline + 28 L-Isoleucine  (cytoplasm)

8145. r_PAS_chr3_0578_subunit_degradation
   414 H2O + 414 ATP + PAS_chr3_0578_subunit -> 414 H+ + 414 Phosphate + 11 L-Glutamine + 25 L-Glutamate + 414 ADP + 8 L-Methionine + 26 L-Serine + 15 L-Alanine + 15 L-Aspartate + 22 Glycine + 10 L-Asparagine + 20 L-Arginine + 6 L-Tryptophan + 14 L-Phenylalanine + 20 L-Lysine + 9 L-Tyrosine + 18 L-Threonine + 2 L-Cysteine + 34 L-Leucine + 12 L-Histidine + 16 L-Valine + 16 L-Proline + 21 L-Isoleucine  (cytoplasm)

8146. r_PAS_chr3_0579_SP_degradation
   27 H2O + 27 ATP + PAS_chr3_0579_sp -> 27 H+ + 27 Phosphate + 2 L-Glutamine + 27 ADP + L-Methionine + 2 L-Serine + 5 L-Alanine + Glycine + 3 L-Arginine + 3 L-Phenylalanine + L-Lysine + L-Leucine + L-Valine + L-Isoleucine  (cytoplasm)

8147. r_PAS_chr3_0585_subunit_degradation
   265 H2O + 265 ATP + PAS_chr3_0585_subunit -> 265 H+ + 265 Phosphate + 9 L-Glutamine + 2 L-Glutamate + 265 ADP + 14 L-Methionine + 20 L-Serine + 13 L-Alanine + 11 L-Aspartate + 11 Glycine + 4 L-Asparagine + 15 L-Arginine + 4 L-Tryptophan + 7 L-Phenylalanine + 8 L-Lysine + 14 L-Tyrosine + 12 L-Threonine + 5 L-Cysteine + 10 L-Leucine + 6 L-Histidine + 17 L-Valine + 14 L-Proline + 9 L-Isoleucine  (cytoplasm)

8148. r_PAS_chr3_0597_SP_degradation
   27 H2O + 27 ATP + PAS_chr3_0597_sp -> 27 H+ + 27 Phosphate + 2 L-Glutamine + L-Glutamate + 27 ADP + L-Methionine + 3 L-Alanine + L-Asparagine + L-Arginine + 2 L-Threonine + 2 L-Leucine + 2 L-Histidine + 2 L-Valine + 3 L-Proline + L-Isoleucine  (cytoplasm)

8149. r_PAS_chr3_0602_SP_degradation
   27 H2O + 27 ATP + PAS_chr3_0602_sp -> 27 H+ + 27 Phosphate + L-Glutamate + 27 ADP + L-Methionine + 2 L-Serine + 2 L-Aspartate + Glycine + L-Tryptophan + 4 L-Phenylalanine + L-Lysine + L-Threonine + 2 L-Leucine + 2 L-Proline + 3 L-Isoleucine  (cytoplasm)

8150. r_PAS_chr3_0615_subunit_degradation
   197 H2O + 197 ATP + PAS_chr3_0615_subunit -> 197 H+ + 197 Phosphate + 8 L-Glutamine + 10 L-Glutamate + 197 ADP + 3 L-Methionine + 13 L-Serine + 12 L-Alanine + 6 L-Aspartate + 7 Glycine + 6 L-Asparagine + 11 L-Arginine + 6 L-Tryptophan + 6 L-Phenylalanine + 13 L-Lysine + 6 L-Tyrosine + 10 L-Threonine + 12 L-Leucine + L-Histidine + 6 L-Valine + 7 L-Proline + 10 L-Isoleucine  (cytoplasm)

8151. r_PAS_chr3_0619_subunit_degradation
   274 H2O + 274 ATP + PAS_chr3_0619_subunit -> 274 H+ + 274 Phosphate + 8 L-Glutamine + 19 L-Glutamate + 274 ADP + 4 L-Methionine + 10 L-Serine + 18 L-Alanine + 8 L-Aspartate + 10 Glycine + 4 L-Asparagine + 18 L-Arginine + 2 L-Tryptophan + 6 L-Phenylalanine + 12 L-Lysine + 15 L-Tyrosine + 15 L-Threonine + 10 L-Cysteine + 16 L-Leucine + L-Histidine + 6 L-Valine + 14 L-Proline + 16 L-Isoleucine  (cytoplasm)

8152. r_PAS_chr3_0620_SP_degradation
   27 H2O + 27 ATP + PAS_chr3_0620_sp -> 27 H+ + 27 Phosphate + 3 L-Glutamine + 27 ADP + L-Methionine + Glycine + L-Arginine + L-Tryptophan + L-Phenylalanine + L-Lysine + 2 L-Threonine + 4 L-Leucine + 3 L-Valine + 3 L-Isoleucine  (cytoplasm)

8153. r_PAS_chr3_0623_subunit_degradation
   444 H2O + 444 ATP + PAS_chr3_0623_subunit -> 444 H+ + 444 Phosphate + 18 L-Glutamine + 21 L-Glutamate + 444 ADP + 8 L-Methionine + 34 L-Serine + 31 L-Alanine + 17 L-Aspartate + 18 Glycine + 11 L-Asparagine + 14 L-Arginine + 2 L-Tryptophan + 18 L-Phenylalanine + 22 L-Lysine + 6 L-Tyrosine + 19 L-Threonine + 3 L-Cysteine + 30 L-Leucine + 8 L-Histidine + 23 L-Valine + 13 L-Proline + 27 L-Isoleucine  (cytoplasm)

8154. r_PAS_chr3_0631_subunit_degradation
   449 H2O + 449 ATP + PAS_chr3_0631_subunit -> 449 H+ + 449 Phosphate + 15 L-Glutamine + 17 L-Glutamate + 449 ADP + 8 L-Methionine + 30 L-Serine + 12 L-Alanine + 16 L-Aspartate + 24 Glycine + 18 L-Asparagine + 19 L-Arginine + 4 L-Tryptophan + 20 L-Phenylalanine + 22 L-Lysine + 17 L-Tyrosine + 24 L-Threonine + 6 L-Cysteine + 36 L-Leucine + 9 L-Histidine + 19 L-Valine + 16 L-Proline + 15 L-Isoleucine  (cytoplasm)

8155. r_PAS_chr3_0647_subunit_degradation
   634 H2O + 634 ATP + PAS_chr3_0647_subunit -> 634 H+ + 634 Phosphate + 23 L-Glutamine + 33 L-Glutamate + 634 ADP + 11 L-Methionine + 41 L-Serine + 46 L-Alanine + 18 L-Aspartate + 38 Glycine + 28 L-Asparagine + 19 L-Arginine + 2 L-Tryptophan + 21 L-Phenylalanine + 29 L-Lysine + 6 L-Tyrosine + 31 L-Threonine + 3 L-Cysteine + 46 L-Leucine + 10 L-Histidine + 35 L-Valine + 22 L-Proline + 27 L-Isoleucine  (cytoplasm)

8156. r_PAS_chr3_0649_SP_degradation
   27 H2O + 27 ATP + PAS_chr3_0649_sp -> 27 H+ + 27 Phosphate + 2 L-Glutamate + 27 ADP + L-Methionine + 2 L-Serine + L-Alanine + L-Aspartate + Glycine + 2 L-Asparagine + 2 L-Arginine + 2 L-Phenylalanine + 2 L-Lysine + 2 L-Leucine + L-Histidine + L-Valine + L-Proline  (cytoplasm)

8157. r_PAS_chr3_0651_subunit_degradation
   536 H2O + 536 ATP + PAS_chr3_0651_subunit -> 536 H+ + 536 Phosphate + 17 L-Glutamine + 29 L-Glutamate + 536 ADP + 5 L-Methionine + 40 L-Serine + 25 L-Alanine + 24 L-Aspartate + 19 Glycine + 16 L-Asparagine + 23 L-Arginine + 2 L-Tryptophan + 13 L-Phenylalanine + 37 L-Lysine + 14 L-Tyrosine + 18 L-Threonine + 2 L-Cysteine + 53 L-Leucine + 9 L-Histidine + 23 L-Valine + 20 L-Proline + 25 L-Isoleucine  (cytoplasm)

8158. r_PAS_chr3_0659_subunit_degradation
   1030 H2O + 1030 ATP + PAS_chr3_0659_subunit -> 1030 H+ + 1030 Phosphate + 27 L-Glutamine + 52 L-Glutamate + 1030 ADP + 22 L-Methionine + 49 L-Serine + 67 L-Alanine + 38 L-Aspartate + 74 Glycine + 47 L-Asparagine + 30 L-Arginine + 9 L-Tryptophan + 32 L-Phenylalanine + 50 L-Lysine + 17 L-Tyrosine + 55 L-Threonine + 10 L-Cysteine + 69 L-Leucine + 13 L-Histidine + 41 L-Valine + 42 L-Proline + 50 L-Isoleucine  (cytoplasm)

8159. r_PAS_chr3_0674_SP_degradation
   27 H2O + 27 ATP + PAS_chr3_0674_sp -> 27 H+ + 27 Phosphate + L-Glutamate + 27 ADP + L-Methionine + L-Serine + 2 Glycine + L-Asparagine + L-Arginine + 3 L-Phenylalanine + 3 L-Lysine + L-Cysteine + 4 L-Leucine + L-Histidine + L-Valine + L-Isoleucine  (cytoplasm)

8160. r_PAS_chr3_0703_subunit_degradation
   1315 H2O + 1315 ATP + PAS_chr3_0703_subunit -> 1315 H+ + 1315 Phosphate + 35 L-Glutamine + 70 L-Glutamate + 1315 ADP + 25 L-Methionine + 74 L-Serine + 61 L-Alanine + 57 L-Aspartate + 47 Glycine + 52 L-Asparagine + 42 L-Arginine + 22 L-Tryptophan + 44 L-Phenylalanine + 86 L-Lysine + 35 L-Tyrosine + 62 L-Threonine + 14 L-Cysteine + 100 L-Leucine + 20 L-Histidine + 49 L-Valine + 49 L-Proline + 69 L-Isoleucine  (cytoplasm)

8161. r_PAS_chr3_0707_subunit_degradation
   404 H2O + 404 ATP + PAS_chr3_0707_subunit -> 404 H+ + 404 Phosphate + 11 L-Glutamine + 32 L-Glutamate + 404 ADP + 3 L-Methionine + 30 L-Serine + 11 L-Alanine + 26 L-Aspartate + 18 Glycine + 17 L-Asparagine + 11 L-Arginine + 5 L-Tryptophan + 14 L-Phenylalanine + 20 L-Lysine + 11 L-Tyrosine + 18 L-Threonine + 3 L-Cysteine + 20 L-Leucine + 8 L-Histidine + 22 L-Valine + 16 L-Proline + 16 L-Isoleucine  (cytoplasm)

8162. r_PAS_chr3_0733_SP_degradation
   27 H2O + 27 ATP + PAS_chr3_0733_sp -> 27 H+ + 27 Phosphate + L-Glutamine + 2 L-Glutamate + 27 ADP + L-Methionine + 2 L-Serine + 2 L-Alanine + 3 L-Aspartate + L-Asparagine + 3 L-Lysine + L-Threonine + L-Leucine + 2 L-Proline + 2 L-Isoleucine  (cytoplasm)

8163. r_PAS_chr3_0735_SP_degradation
   27 H2O + 27 ATP + PAS_chr3_0735_sp -> 27 H+ + 27 Phosphate + 2 L-Glutamine + 27 ADP + L-Methionine + 2 L-Serine + 2 L-Alanine + L-Arginine + L-Phenylalanine + L-Tyrosine + 2 L-Threonine + 4 L-Leucine + 2 L-Valine + 2 L-Proline + L-Isoleucine  (cytoplasm)

8164. r_PAS_chr3_0741_SP_degradation
   20 H2O + 20 ATP + PAS_chr3_0741_sp -> 20 H+ + 20 Phosphate + 20 ADP + L-Methionine + 2 L-Serine + 2 Glycine + 3 L-Phenylalanine + L-Lysine + 3 L-Leucine + L-Valine + 3 L-Isoleucine  (cytoplasm)

8165. r_PAS_chr3_0756_SP_degradation
   27 H2O + 27 ATP + PAS_chr3_0756_sp -> 27 H+ + 27 Phosphate + L-Glutamine + 27 ADP + L-Methionine + L-Serine + 4 L-Alanine + 2 L-Aspartate + 2 Glycine + L-Arginine + L-Lysine + 2 L-Threonine + L-Leucine + L-Histidine + 4 L-Valine  (cytoplasm)

8166. r_PAS_chr3_0763_SP_degradation
   27 H2O + 27 ATP + PAS_chr3_0763_sp -> 27 H+ + 27 Phosphate + 2 L-Glutamine + 3 L-Glutamate + 27 ADP + L-Methionine + 4 L-Alanine + 3 L-Aspartate + Glycine + L-Asparagine + L-Lysine + 3 L-Proline + 2 L-Isoleucine  (cytoplasm)

8167. r_PAS_chr3_0765_subunit_degradation
   819 H2O + 819 ATP + PAS_chr3_0765_subunit -> 819 H+ + 819 Phosphate + 21 L-Glutamine + 33 L-Glutamate + 819 ADP + 8 L-Methionine + 54 L-Serine + 23 L-Alanine + 40 L-Aspartate + 25 Glycine + 34 L-Asparagine + 27 L-Arginine + 6 L-Tryptophan + 32 L-Phenylalanine + 46 L-Lysine + 21 L-Tyrosine + 37 L-Threonine + 13 L-Cysteine + 69 L-Leucine + 17 L-Histidine + 32 L-Valine + 37 L-Proline + 56 L-Isoleucine  (cytoplasm)

8168. r_PAS_chr3_0769_SP_degradation
   27 H2O + 27 ATP + PAS_chr3_0769_sp -> 27 H+ + 27 Phosphate + L-Glutamate + 27 ADP + 2 L-Methionine + L-Serine + 2 L-Alanine + 2 L-Aspartate + Glycine + 2 L-Asparagine + L-Tyrosine + L-Threonine + 3 L-Leucine + L-Valine + 3 L-Proline + L-Isoleucine  (cytoplasm)

8169. r_PAS_chr3_0799_subunit_degradation
   1485 H2O + 1485 ATP + PAS_chr3_0799_subunit -> 1485 H+ + 1485 Phosphate + 36 L-Glutamine + 96 L-Glutamate + 1485 ADP + 17 L-Methionine + 78 L-Serine + 106 L-Alanine + 57 L-Aspartate + 77 Glycine + 50 L-Asparagine + 50 L-Arginine + 10 L-Tryptophan + 46 L-Phenylalanine + 69 L-Lysine + 37 L-Tyrosine + 58 L-Threonine + 7 L-Cysteine + 106 L-Leucine + 20 L-Histidine + 95 L-Valine + 52 L-Proline + 77 L-Isoleucine  (cytoplasm)

8170. r_PAS_chr3_0808_subunit_degradation
   626 H2O + 626 ATP + PAS_chr3_0808_subunit -> 626 H+ + 626 Phosphate + 14 L-Glutamine + 37 L-Glutamate + 626 ADP + 16 L-Methionine + 24 L-Serine + 37 L-Alanine + 32 L-Aspartate + 36 Glycine + 12 L-Asparagine + 34 L-Arginine + 6 L-Tryptophan + 24 L-Phenylalanine + 24 L-Lysine + 20 L-Tyrosine + 21 L-Threonine + 4 L-Cysteine + 46 L-Leucine + 17 L-Histidine + 32 L-Valine + 24 L-Proline + 23 L-Isoleucine  (cytoplasm)

8171. r_PAS_chr3_0819_subunit_degradation
   187 H2O + 187 ATP + PAS_chr3_0819_subunit -> 187 H+ + 187 Phosphate + 11 L-Glutamine + 6 L-Glutamate + 187 ADP + 2 L-Methionine + 15 L-Serine + 13 L-Alanine + 2 L-Aspartate + 10 Glycine + 6 L-Asparagine + 5 L-Arginine + L-Tryptophan + 5 L-Phenylalanine + 13 L-Lysine + 7 L-Tyrosine + 9 L-Threonine + 11 L-Leucine + 2 L-Histidine + 13 L-Valine + 5 L-Proline + 9 L-Isoleucine  (cytoplasm)

8172. r_PAS_chr3_0821_SP_degradation
   27 H2O + 27 ATP + PAS_chr3_0821_sp -> 27 H+ + 27 Phosphate + 27 ADP + L-Methionine + 4 L-Serine + Glycine + L-Tryptophan + 2 L-Phenylalanine + 2 L-Tyrosine + 3 L-Threonine + 4 L-Leucine + 2 L-Valine + L-Proline  (cytoplasm)

8173. r_PAS_chr3_0822_SP_degradation
   27 H2O + 27 ATP + PAS_chr3_0822_sp -> 27 H+ + 27 Phosphate + 2 L-Glutamine + 27 ADP + L-Methionine + L-Serine + L-Alanine + L-Aspartate + L-Asparagine + L-Arginine + L-Tryptophan + 3 L-Lysine + 6 L-Leucine + L-Histidine + L-Proline + L-Isoleucine  (cytoplasm)

8174. r_PAS_chr3_0824_subunit_degradation
   187 H2O + 187 ATP + PAS_chr3_0824_subunit -> 187 H+ + 187 Phosphate + 5 L-Glutamine + 18 L-Glutamate + 187 ADP + 2 L-Methionine + 9 L-Serine + 13 L-Alanine + 7 L-Aspartate + 4 Glycine + 5 L-Asparagine + 12 L-Arginine + 8 L-Phenylalanine + 8 L-Lysine + 8 L-Tyrosine + 6 L-Threonine + 2 L-Cysteine + 12 L-Leucine + 3 L-Histidine + 12 L-Valine + 5 L-Proline + 6 L-Isoleucine  (cytoplasm)

8175. r_PAS_chr3_0831_subunit_degradation
   416 H2O + 416 ATP + PAS_chr3_0831_subunit -> 416 H+ + 416 Phosphate + 16 L-Glutamine + 15 L-Glutamate + 416 ADP + 6 L-Methionine + 21 L-Serine + 30 L-Alanine + 9 L-Aspartate + 38 Glycine + 14 L-Asparagine + 9 L-Arginine + 10 L-Phenylalanine + 20 L-Lysine + 5 L-Tyrosine + 19 L-Threonine + 4 L-Cysteine + 21 L-Leucine + 6 L-Histidine + 28 L-Valine + 18 L-Proline + 32 L-Isoleucine  (cytoplasm)

8176. r_PAS_chr3_0845_subunit_degradation
   520 H2O + 520 ATP + PAS_chr3_0845_subunit -> 520 H+ + 520 Phosphate + 12 L-Glutamine + 25 L-Glutamate + 520 ADP + 9 L-Methionine + 28 L-Serine + 20 L-Alanine + 26 L-Aspartate + 23 Glycine + 17 L-Asparagine + 27 L-Arginine + 10 L-Tryptophan + 25 L-Phenylalanine + 30 L-Lysine + 12 L-Tyrosine + 10 L-Threonine + 6 L-Cysteine + 32 L-Leucine + 8 L-Histidine + 29 L-Valine + 31 L-Proline + 21 L-Isoleucine  (cytoplasm)

8177. r_PAS_chr3_0859_SP_degradation
   27 H2O + 27 ATP + PAS_chr3_0859_sp -> 27 H+ + 27 Phosphate + 2 L-Glutamine + L-Glutamate + 27 ADP + L-Methionine + 2 L-Serine + 2 L-Alanine + 2 L-Aspartate + 2 L-Asparagine + 2 L-Arginine + L-Phenylalanine + L-Lysine + 3 L-Leucine + 2 L-Valine  (cytoplasm)

8178. r_PAS_chr3_0868_subunit_degradation
   458 H2O + 458 ATP + PAS_chr3_0868_subunit -> 458 H+ + 458 Phosphate + 11 L-Glutamine + 21 L-Glutamate + 458 ADP + 8 L-Methionine + 28 L-Serine + 23 L-Alanine + 17 L-Aspartate + 36 Glycine + 20 L-Asparagine + 11 L-Arginine + 2 L-Tryptophan + 11 L-Phenylalanine + 24 L-Lysine + 14 L-Tyrosine + 22 L-Threonine + 2 L-Cysteine + 41 L-Leucine + 6 L-Histidine + 23 L-Valine + 11 L-Proline + 23 L-Isoleucine  (cytoplasm)

8179. r_PAS_chr3_0882_SP_degradation
   33 H2O + 33 ATP + PAS_chr3_0882_sp -> 33 H+ + 33 Phosphate + L-Glutamate + 33 ADP + L-Methionine + 3 L-Serine + L-Asparagine + 2 L-Arginine + 2 L-Tryptophan + 2 L-Phenylalanine + 2 L-Tyrosine + 4 L-Leucine + L-Histidine + L-Valine + 2 L-Proline + 4 L-Isoleucine  (cytoplasm)

8180. r_PAS_chr3_0891_SP_degradation
   27 H2O + 27 ATP + PAS_chr3_0891_sp -> 27 H+ + 27 Phosphate + L-Glutamine + 2 L-Glutamate + 27 ADP + L-Methionine + 4 L-Serine + L-Aspartate + Glycine + 2 L-Arginine + 2 L-Tyrosine + L-Cysteine + 2 L-Leucine + L-Valine + L-Proline + 2 L-Isoleucine  (cytoplasm)

8181. r_PAS_chr3_0906_subunit_degradation
   315 H2O + 315 ATP + PAS_chr3_0906_subunit -> 315 H+ + 315 Phosphate + 6 L-Glutamine + 17 L-Glutamate + 315 ADP + 4 L-Methionine + 18 L-Serine + 18 L-Alanine + 14 L-Aspartate + 15 Glycine + 7 L-Asparagine + 14 L-Arginine + 3 L-Tryptophan + 15 L-Phenylalanine + 17 L-Lysine + 6 L-Tyrosine + 17 L-Threonine + L-Cysteine + 16 L-Leucine + 4 L-Histidine + 16 L-Valine + 14 L-Proline + 22 L-Isoleucine  (cytoplasm)

8182. r_PAS_chr3_0907_SP_degradation
   27 H2O + 27 ATP + PAS_chr3_0907_sp -> 27 H+ + 27 Phosphate + L-Glutamine + 27 ADP + L-Methionine + 2 L-Alanine + 2 L-Arginine + 4 L-Phenylalanine + L-Tyrosine + 2 L-Leucine + 3 L-Valine + 3 L-Proline + 2 L-Isoleucine  (cytoplasm)

8183. r_PAS_chr3_0911_SP_degradation
   27 H2O + 27 ATP + PAS_chr3_0911_sp -> 27 H+ + 27 Phosphate + 27 ADP + L-Methionine + 2 L-Serine + 3 Glycine + L-Asparagine + L-Tryptophan + L-Phenylalanine + L-Lysine + L-Tyrosine + 2 L-Threonine + 3 L-Histidine + 3 L-Proline + 2 L-Isoleucine  (cytoplasm)

8184. r_PAS_chr3_0916_SP_degradation
   27 H2O + 27 ATP + PAS_chr3_0916_sp -> 27 H+ + 27 Phosphate + 27 ADP + L-Methionine + 4 L-Serine + 4 L-Alanine + L-Aspartate + Glycine + L-Asparagine + L-Phenylalanine + 2 L-Lysine + L-Threonine + 2 L-Leucine + L-Valine + L-Proline + L-Isoleucine  (cytoplasm)

8185. r_PAS_chr3_0922_SP_degradation
   27 H2O + 27 ATP + PAS_chr3_0922_sp -> 27 H+ + 27 Phosphate + L-Glutamine + 27 ADP + 2 L-Methionine + L-Serine + 2 L-Alanine + 2 L-Asparagine + L-Arginine + L-Tryptophan + L-Phenylalanine + L-Lysine + 2 L-Tyrosine + 3 L-Threonine + L-Leucine + 2 L-Histidine + L-Isoleucine  (cytoplasm)